One subsystem of AGORA 1.03 Odoribacter laneus YIT 12061, a genome-scale metabolic model of Odoribacter laneus YIT 12061: 5 reactions and 6 genes.

1. acyl-CoA dehydrogenase (butanoyl-CoA), EC 1.3.1.44, 1.3.1.9, 1.3.99.2
   crotonoyl-CoA(4-) + H+ + NADH ⇌ Butanoyl-CoA + NAD+  (cytosol)
   Genes: g.27487.CDS.2808

2. butyrate---acetoacetate CoA-transferase
   acetoacetate + Butanoyl-CoA ⇌ Acetoacetyl-CoA + butyrate  (cytosol)
   Genes: g.27487.CDS.2327 or g.27487.CDS.2646

3. acetoacetyl-CoA reductase reversible
   Acetoacetyl-CoA + H+ + NADPH → (S)-3-hydroxybutanoyl-CoA(4-) + NADP+  (cytosol)
   Genes: g.27487.CDS.2754 or g.27487.CDS.2754

4. Butyrate kinase, reversible, EC 2.7.2.7
   ATP + butyrate ⇌ ADP + Butanoyl phosphate  (cytosol)
   Genes: g.27487.CDS.48

5. Phosphate butyryltransferase (EC 2.3.1.19)
   Butanoyl-CoA + phosphate ⇌ Butanoyl phosphate + CoA  (cytosol)
   Genes: g.27487.CDS.292

Subsystem: Butanoate metabolism